One subsystem of AGORA2 Streptococcus pneumoniae GA04175, a genome-scale metabolic model of Streptococcus pneumoniae GA04175, version 2.01: 7 reactions and 2 genes.

- Fe2+ + Protoporphyrin => 2 H+ + Protoheme in the cytosol. Ferrochelatase, Cytosol, encoded by CN65_RS08590.
- L-Glutamate 1-semialdehyde <=> 5-Amino-4-oxopentanoate in the cytosol. glutamate-1-semialdehyde aminotransferase (EC 5.4.3.8), no gene assigned.
- 2 5-Amino-4-oxopentanoate => 2 H2O + H+ + Porphobilinogen in the cytosol. Porphobilinogen Synthase (EC 4.2.1.24), no gene assigned.
- H2O + 4 Porphobilinogen => Hydroxymethylbilane + 4 Ammonium in the cytosol. Hydroxymethylbilane Synthase (EC 2.5.1.61, 4.3.1.8), no gene assigned.
- Hydroxymethylbilane => H2O + Uroporphyrinogen III in the cytosol. Uroporphyrinogen-Iii Synthase (EC 4.2.1.75), no gene assigned.
- 4 H+ + Uroporphyrinogen III => 4 CO2 + Coproporphyrinogen III in the cytosol. Uroporphyrinogen Decarboxylase (Uroporphyrinogen Iii) (EC 4.1.1.37), no gene assigned.
- Coproporphyrinogen III + 2 H+ + O2 => 2 CO2 + 2 H2O + Protoporphyrinogen IX in the cytosol. Coproporphyrinogen Oxidase (O2 Required) (EC 1.3.3.3), encoded by CN65_RS09705.

Subsystem: Heme synthesis